A KEGG organism pathway
Organism: Bacillus thuringiensis HD-789 (Prokaryotes > Bacteria > Bacilli > Bacillus)
Projected from a reference pathway through KEGG orthologs, so not all of it need apply to this organism.

Reactions
  Penicillin => 6-Aminopenicillanate. Penicillin + H2O <=> Carboxylate + 6-Aminopenicillanate (R02170, EC 3.5.1.11). Catalysed by penicillin G amidase: BTF1_13695; penicillin V amidase: BTF1_02815.
  Penicillin => Penicilloic acid. Penicillin + H2O <=> Penicilloic acid (R06363, EC 3.5.2.6). Catalysed by beta-lactamase class A: BTF1_13510, BTF1_09680, BTF1_09890.

The pathway described above: Penicillin and cephalosporin biosynthesis - Bacillus thuringiensis HD-789
KEGG pathway btn00311
Class: Metabolism > Biosynthesis of other secondary metabolites
